Phenylalanine metabolism in an organism or community that the file does not name
Subsystem of S70_minglc_871_04-11-2021 (andreas-wagner-uzh/community-assembly-2022), a genome-scale metabolic model of an organism or community that the file does not name. It holds 13 reactions.
The model file names no subsystems; reactions are grouped by the subsystem or pathway that their identifiers have in BiGG, VMH, KEGG or MetaCyc, so a group may be only a fragment of its pathway.

1. 3-(2-Hydroxyphenyl)propanoate:NAD+ oxidoreductase
   NADH + H+ + trans-2-Hydroxycinnamate -> NAD + Melilotate  (cytosol)

2. benzoate,NADPH:oxygen oxidoreductase (2-hydroxylating)
   NADPH + O2 + H+ + Benzoate -> H2O + NADP + SALC  (cytosol)

3. Phenyllactate:NADP+ oxidoreductase
   NADP + PLCT <-> NADPH + H+ + phpyr  (cytosol)

4. D-Phenylalanine:2-oxoglutarate aminotransferase
   2-Oxoglutarate + D-Phenylalanine <-> phpyr + glu-D  (cytosol)

5. Phenylpyruvate:oxygen oxidoreductase (hydroxylating,decarboxylating)
   O2 + phpyr -> CO2 + 2-Hydroxyphenylacetate  (cytosol)

6. L-phenylalanine:NAD+ oxidoreductase (deaminating)
   H2O + NAD + L-Phenylalanine <-> NADH + NH3 + H+ + phpyr  (cytosol)

7. Phenylpyruvate carboxy-lyase
   phpyr -> CO2 + pacald  (cytosol)

8. Phenyllactate:NAD+ oxidoreductase
   NAD + PLCT <-> NADH + H+ + phpyr  (cytosol)

9. L-Phenylalanine(L-histidine):pyruvate aminotransferase
   Pyruvate + L-Phenylalanine <-> L-Alanine + phpyr  (cytosol)

10. phenylglyoxylyl-CoA hydrolase
   H2O + Phenylglyoxylyl-CoA -> CoA + Benzoylformate  (cytosol)

11. 2,3-dihydroxyphenylpropionate dehydrogenase
   NAD + cis-3-(3-carboxyethyl)-3,5-cyclohexadiene-1,2-diol -> NADH + H+ + dhpppn  (cytosol)

12. L-Phenylalanine,tetrahydrobiopterin:oxygen oxidoreductase
   O2 + L-Phenylalanine + Tetrahydrobiopterin -> H2O + L-Tyrosine + Dihydrobiopterin  (cytosol)

13. 2-hydroxy-6-ketononotrienedioate hydrolase
   H2O + hkntd -> fum + op4en  (cytosol)